Cardiolipin Biosynthesis CL(10:0/i-17:0/i-20:0/i-20:0) (SMP0182041)

Organism: Homo sapiens
Category: Metabolite Pathway / Metabolic

Summary
Cardiolipin (CL) is an important component of the inner mitochondrial membrane where it constitutes about 20% of the total lipid composition. It is essential for the optimal function of numerous enzymes that are involved in mitochondrial energy metabolism (Wikipedia). Cardiolipin biosynthesis occurs mainly in the mitochondria, but there also exists an alternative synthesis route for CDP-diacylglycerol that takes place in the endoplasmic reticulum. This second route may supplement this pathway. All membrane-localized enzymes are coloured dark green in the image. First, dihydroxyacetone phosphate (or glycerone phosphate) from glycolysis is used by the cytosolic enzyme glycerol-3-phosphate dehydrogenase [NAD(+)] to synthesize sn-glycerol 3-phosphate. Second, the mitochondrial outer membrane enzyme glycerol-3-phosphate acyltransferase esterifies an acyl-group to the sn-1 position of sn-glycerol 3-phosphate to form 1-acyl-sn-glycerol 3-phosphate (lysophosphatidic acid or LPA). Third, the enzyme 1-acyl-sn-glycerol-3-phosphate acyltransferase converts LPA into phosphatidic acid (PA or 1,2-diacyl-sn-glycerol 3-phosphate) by esterifying an acyl-group to the sn-2 position of the glycerol backbone. PA is then transferred to the inner mitochondrial membrane to continue cardiolipin synthesis. Fourth, magnesium-dependent phosphatidate cytidylyltransferase catalyzes the conversion of PA into CDP-diacylglycerol. Fifth, CDP-diacylglycerol--glycerol-3-phosphate 3-phosphatidyltransferase synthesizes phosphatidylglycerophosphate (PGP). Sixth, phosphatidylglycerophosphatase and protein-tyrosine phosphatase dephosphorylates PGP to form phosphatidylglycerol (PG). Last, cardiolipin synthase catalyzes the synthesis of cardiolipin by transferring a phosphatidyl group from a second CDP-diacylglycerol to PG. It requires a divalent metal cation cofactor.

Proteins
Glycerol-3-phosphate dehydrogenase [NAD(+)], cytoplasmic (GPD1, P21695); 1-Acyl-sn-glycerol-3-phosphate acyltransferase epsilon (AGPAT5, Q9NUQ2); Phosphatidate cytidylyltransferase 2 (CDS2, O95674); CDP-diacylglycerol--glycerol-3-phosphate 3-phosphatidyltransferase, mitochondrial (PGS1, Q32NB8); Phosphatidylglycerophosphatase and protein-tyrosine phosphatase 1 (PTPMT1, Q8WUK0); Cardiolipin synthase (CRLS1, Q9UJA2); Glycerol-3-phosphate acyltransferase

Genes in the diagram
GPAM

Metabolites
CDP-DG(i-20:0/i-20:0); Coenzyme A; Cytidine monophosphate; Cytidine triphosphate; Decanoyl-CoA; Dihydroxyacetone phosphate; Glycerol 3-phosphate; Hydrogen Ion; Isoheptadecanoyl-CoA; LysoPA(10:0/0:0); NAD; NADH; PA(10:0/i-17:0); PG(16:0/16:0); Phosphate; Pyrophosphate; Water

Reactions among these elements
1. Dihydroxyacetone phosphate + NADH => Glycerol 3-phosphate + NAD; enzyme: Glycerol-3-phosphate dehydrogenase [NAD(+)], cytoplasmic (GPD1)
2. Decanoyl-CoA + Glycerol 3-phosphate => Coenzyme A + LysoPA(10:0/0:0); enzyme: Glycerol-3-phosphate acyltransferase (GPAM), glycerol-3-phosphate acyltransferase
3. LysoPA(10:0/0:0) + Isoheptadecanoyl-CoA => Coenzyme A + PA(10:0/i-17:0); enzyme: 1-Acyl-sn-glycerol-3-phosphate acyltransferase epsilon

References
PMID 16678169, PMID 21173190, PMID 22409430, PMID 18238778, PMID 16460752, PMID 24549054, PMID 7772607, PMID 14702039, PMID 17974005